Arginine and proline metabolism in Burkholderia xenovorans (strain LB400)
Subsystem of Path2Models BMID000000141567, a genome-scale metabolic model of Burkholderia xenovorans (strain LB400). It holds 71 reactions and 200 genes.
The model assigns no subsystems; reactions are grouped by the KEGG pathway of their KEGG reaction, so a group may be only a fragment of its pathway. Arrows are two-way because the pipeline did not curate directions.

1. L-Glutamate:ammonia ligase (ADP-forming) (MNXR32767_i), EC 6.3.1.2
   H(+) + L-glutamine zwitterion + ADP + phosphate <-> NH4(+) + ATP + L-glutamate  (intracellular)
   Genes: Bxe_A1522 or Bxe_B0942 or Bxe_B1127 or Bxe_B2492 or MetaCyc_GJII_6709_MONOMER or MetaCyc_GJII_3012_MONOMER

2. L-glutamate:NAD+ oxidoreductase (deaminating) (MNXR32818_i), EC 1.4.1.2, 1.4.1.3, 1.4.1.4
   H2O + NAD(+) + L-glutamate <-> H(+) + NADH(2-) + NH4(+) + 2-oxoglutarate  (intracellular)
   Genes: Bxe_B0842 or Bxe_A0596 or Bxe_A0365 or Bxe_A0366 or Bxe_A1428 or MetaCyc_GJII_6809_MONOMER

3. L-Glutamate:NADP+ oxidoreductase (deaminating) (MNXR33333_i), EC 1.4.1.13, 1.4.1.2, 1.4.1.3, 1.4.1.4
   H2O + NADP(+) + L-glutamate <-> H(+) + NH4(+) + 2-oxoglutarate + NADPH  (intracellular)
   Genes: Bxe_A0596 or Bxe_A0365 or Bxe_A0366 or Bxe_A1428 or Bxe_B0842 or MetaCyc_GJII_457_MONOMER or MetaCyc_GJII_3107_MONOMER or MetaCyc_GJII_3954_MONOMER

4. N2-Acetyl-L-ornithine:2-oxoglutarate aminotransferase (MNXR30610_i), EC 2.6.1.11
   2-oxoglutarate + N(2)-acetyl-L-ornithine zwitterion <-> 2-acetamido-5-oxopentanoate + L-glutamate  (intracellular)
   Genes: Bxe_A0827 or Bxe_A2923 or MetaCyc_GJII_1558_MONOMER or MetaCyc_GJII_3722_MONOMER

5. N-acetyl-L-glutamate-5-semialdehyde:NADP+ 5-oxidoreductase (phosphrylating) (MNXR571_i), EC 1.2.1.38
   H(+) + N-acetyl-L-gamma-glutamyl phosphate(3-) + NADPH <-> 2-acetamido-5-oxopentanoate + NADP(+) + phosphate  (intracellular)
   Genes: Bxe_A0277 or MetaCyc_GJII_4289_MONOMER

6. (S)-1-pyrroline-5-carboxylate:NADP+ oxidoreductase (MNXR32829_i), EC 1.5.1.12
   2 H2O + (S)-1-pyrroline-5-carboxylate + NADP(+) <-> H(+) + NADPH + L-glutamate  (intracellular)
   Genes: Bxe_A0049 or MetaCyc_GJII_4517_MONOMER

7. L-Glutamine amidohydrolase (MNXR32746_i), EC 1.4.1.13, 1.4.7.1, 3.5.1.2, 3.5.1.38, 4.3.3.6, 6.3.5.4, 6.3.5.5
   H2O + L-glutamine zwitterion <-> NH4(+) + L-glutamate  (intracellular)
   Genes: Bxe_B1127 or Bxe_B2492 or Bxe_A1522 or Bxe_B0942 or MetaCyc_GJII_457_MONOMER or MetaCyc_GJII_6524_MONOMER or MetaCyc_GJII_3107_MONOMER or MetaCyc_GJII_3283_MONOMER or MetaCyc_GJII_3284_MONOMER or MetaCyc_GJII_5152_MONOMER

8. (S)-1-pyrroline-5-carboxylate:NAD+ oxidoreductase (MNXR32068_i), EC 1.5.1.-, 1.5.1.12
   2 H2O + (S)-1-pyrroline-5-carboxylate + NAD(+) <-> H(+) + NADH(2-) + L-glutamate  (intracellular)
   Genes: Bxe_A0049

9. acetyl-CoA:L-glutamate N-acetyltransferase (MNXR30582_i), EC 2.1.4.1, 2.3.1.1
   H(+) + CoA + N-acetyl-L-glutamate(2-) <-> acetyl-CoA(4-) + L-glutamate  (intracellular)
   Genes: Bxe_A0496 or Bxe_A1512 or MetaCyc_GJII_3022_MONOMER

10. acetyl-CoA:putrescine N-acetyltransferase (MNXR4515_i), EC 2.3.1.57
   H(+) + N-acetylputrescinium + CoA <-> putrescine + acetyl-CoA(4-)  (intracellular)
   Genes: Bxe_A4477 or MetaCyc_GJII_4594_MONOMER

11. S-adenosylmethioninamine:putrescine 3-aminopropyltransferase (MNXR4892_i), EC 2.5.1.16
   H(+) + spermidine(3+) + 5'-S-methyl-5'-thioadenosine <-> putrescine + S-adenosylmethioninaminium  (intracellular)
   Genes: Bxe_A0564 or Bxe_B0334 or Bxe_B0336 or Bxe_C0180 or MetaCyc_GJII_7315_MONOMER or MetaCyc_GJII_7317_MONOMER or MetaCyc_GJII_7321_MONOMER or MetaCyc_GJII_2401_MONOMER or MetaCyc_GJII_3986_MONOMER

12. S-adenosylmethioninamine:spermidine 3-aminopropyltransferase (MNXR4895_i), EC 2.5.1.16, 2.5.1.22
   H(+) + 5'-S-methyl-5'-thioadenosine + spermine(4+) <-> spermidine(3+) + S-adenosylmethioninaminium  (intracellular)
   Genes: Bxe_A0564 or Bxe_B0334 or Bxe_B0336 or Bxe_C0180 or MetaCyc_GJII_2401_MONOMER

13. S-adenosyl-L-methionine carboxy-lyase [(5-deoxy-5-adenosyl)(3-aminopropyl)methylsulfonium-forming] (MNXR484_i), EC 4.1.1.50
   H(+) + S-adenosyl-L-methionine <-> CO(2) + S-adenosylmethioninaminium  (intracellular)

14. Urea amidohydrolase (MNXR5297_i), EC 3.5.1.5
   2 H(+) + urea + H2O <-> CO(2) + 2 NH4(+)  (intracellular)
   Genes: Bxe_A3692 or Bxe_A3693 or Bxe_A3694 or MetaCyc_GJII_776_MONOMER or MetaCyc_GJII_777_MONOMER or MetaCyc_GJII_778_MONOMER

15. ATP:carbamate phosphotransferase (MNXR1064_i), EC 2.7.2.2
   2 H(+) + carbamoyl phosphate(2-) + ADP <-> CO(2) + NH4(+) + ATP  (intracellular)
   Genes: Bxe_A1875 or Bxe_C0748 or MetaCyc_GJII_8391_MONOMER or MetaCyc_GJII_2658_MONOMER

16. L-Proline,2-oxoglutarate:oxygen oxidoreductase (4-hydroxylating) (MNXR4440_i), EC 1.14.11.-, 1.14.11.2, 1.14.11.29
   CO(2) + succinate(2-) + trans-4-hydroxy-L-proline zwitterion <-> L-proline + 2-oxoglutarate + dioxygen  (intracellular)
   Genes: Bxe_B0348 or Bxe_B1199

17. L-erythro-4-hydroxyglutamate:2-oxoglutarate aminotransferase (MNXR59766_i), EC 2.6.1.1, 2.6.1.23
   2-oxoglutarate + 4-hydroxy-L-glutamate(1-) <-> L-glutamate + D-4-hydroxy-2-oxoglutarate  (intracellular)
   Genes: Bxe_A4217

18. D-Aspartate:2-oxoglutarate aminotransferase (MNXR59767_i), EC 2.6.1.21
   4-hydroxy-L-glutamate(1-) + oxaloacetate <-> D-4-hydroxy-2-oxoglutarate + D-aspartate(1-)  (intracellular)
   Genes: Bxe_A4217

19. D-4-Hydroxy-2-oxoglutarate glyoxylate-lyase (MNXR56317_i), EC 4.1.1.3, 4.1.2.14, 4.1.3.16
   pyruvate + glyoxylate <-> D-4-hydroxy-2-oxoglutarate  (intracellular)
   Genes: Bxe_A0590

20. N2-Acetyl-L-ornithine:L-glutamate N-acetyltransferase (MNXR33559_i), EC 2.3.1.35
   L-ornithinium(1+) + N-acetyl-L-glutamate(2-) <-> N(2)-acetyl-L-ornithine zwitterion + L-glutamate  (intracellular)
   Genes: Bxe_A0496 or Bxe_A2314 or Bxe_A3463 or Bxe_C1312 or MetaCyc_GJII_4055_MONOMER

21. N2-Acetyl-L-ornithine amidohydrolase (MNXR437_i), EC 3.5.1.14, 3.5.1.16
   H2O + N(2)-acetyl-L-ornithine zwitterion <-> L-ornithinium(1+) + acetate  (intracellular)
   Genes: Bxe_A2314 or Bxe_A3463 or Bxe_C1312 or Bxe_A0496 or MetaCyc_GJII_8964_MONOMER or MetaCyc_GJII_1008_MONOMER or MetaCyc_GJII_2215_MONOMER

22. Carbamoyl-phosphate:L-ornithine carbamoyltransferase (MNXR3940_i), EC 2.1.3.3
   H(+) + L-citrulline zwitterion + phosphate <-> L-ornithinium(1+) + carbamoyl phosphate(2-)  (intracellular)
   Genes: Bxe_A1876 or Bxe_C0747 or MetaCyc_GJII_8392_MONOMER or MetaCyc_GJII_2657_MONOMER or MetaCyc_GJII_3792_MONOMER

23. L-ornithine carboxy-lyase (putrescine-forming) (MNXR3986_i), EC 4.1.1.17
   H(+) + L-ornithinium(1+) <-> putrescine + CO(2)  (intracellular)
   Genes: Bxe_C0745 or MetaCyc_GJII_8394_MONOMER or MetaCyc_GJII_994_MONOMER

24. L-arginine carboxy-lyase (agmatine-forming) (MNXR778_i), EC 4.1.1.19
   H(+) + L-argininium(1+) <-> CO(2) + agmatinium(2+)  (intracellular)
   Genes: Bxe_A3477 or MetaCyc_GJII_994_MONOMER

25. Agmatine amidinohydrolase (MNXR558_i), EC 3.5.3.11
   H2O + agmatinium(2+) <-> urea + putrescine  (intracellular)
   Genes: Bxe_A3438 or Bxe_B0946 or MetaCyc_GJII_6705_MONOMER or MetaCyc_GJII_1033_MONOMER

26. putrescine:pyruvate aminotransferase (MNXR18336_i), EC 2.6.1.-
   putrescine + pyruvate <-> L-alanine zwitterion + 4-ammoniobutanal  (intracellular)
   Genes: Bxe_B0941

27. 4-Aminobutyraldehyde:NAD+ oxidoreductase (MNXR14923_i), EC 1.2.1.3
   H2O + 4-ammoniobutanal + NADP(+) <-> 2 H(+) + 4-aminobutanoate + NADPH  (intracellular)
   Genes: Bxe_A0172 or Bxe_A1826 or Bxe_A2720 or Bxe_A3401 or Bxe_A3599 or Bxe_A4441 or Bxe_B0305 or Bxe_B0975 or Bxe_B1006 or Bxe_B1400 or Bxe_B1418 or Bxe_B1492 or Bxe_B2149 or Bxe_B2260 or Bxe_B2578 or Bxe_B2718 or Bxe_C0773 or Bxe_C1164 or Bxe_C1274 or Bxe_C1357

28. 4-aminobutanal:NAD+ 1-oxidoreductase (MNXR337_i), EC 1.2.1.-, 1.2.1.19, 1.2.1.3
   H2O + 4-ammoniobutanal + NAD(+) <-> 2 H(+) + NADH(2-) + 4-aminobutanoate  (intracellular)
   Genes: Bxe_A0172 or Bxe_A1826 or Bxe_A2720 or Bxe_A3401 or Bxe_A3599 or Bxe_A4441 or Bxe_B0305 or Bxe_B0975 or Bxe_B1006 or Bxe_B1400 or Bxe_B1418 or Bxe_B1492 or Bxe_B2149 or Bxe_B2260 or Bxe_B2578 or Bxe_B2718 or Bxe_C0773 or Bxe_C1164 or Bxe_C1274 or Bxe_C1357

29. L-Proline:NAD+ 5-oxidoreductase (MNXR4062_i), EC 1.5.1.2, 1.5.99.8
   H(+) + H(+) + NADH(2-) + (S)-1-pyrroline-5-carboxylate <-> L-proline + NAD(+)  (intracellular)
   Genes: Bxe_A3982 or Bxe_B1422 or Bxe_A0049

30. trans-4-Hydroxy-L-proline:NAD+ 5-oxidoreductase (MNXR3011_i), EC 1.5.1.12, 1.5.1.2
   H(+) + H(+) + NADH(2-) + 1-pyrroline-3-hydroxy-5-carboxylate <-> NAD(+) + trans-4-hydroxy-L-proline zwitterion  (intracellular)
   Genes: Bxe_A3982 or Bxe_B1422

31. trans-4-Hydroxy-L-proline:NADP+ 5-oxidoreductase (MNXR3012_i), EC 1.5.1.12, 1.5.1.2
   H(+) + H(+) + NADPH + 1-pyrroline-3-hydroxy-5-carboxylate <-> NADP(+) + trans-4-hydroxy-L-proline zwitterion  (intracellular)
   Genes: Bxe_A3982 or Bxe_B1422

32. trans-4-Hydroxy-L-proline:(acceptor) oxidoreductase (MNXR59472_i), EC 1.5.-.-, 1.5.1.12, 1.5.99.8
   H(+) + FADH2 + 1-pyrroline-3-hydroxy-5-carboxylate <-> trans-4-hydroxy-L-proline zwitterion + FAD  (intracellular)
   Genes: Bxe_A3982 or Bxe_B1422

33. trans-4-Hydroxy-L-proline 2-epimerase (MNXR5442_i), EC 5.1.1.8
   cis-4-hydroxy-D-proline zwitterion <-> trans-4-hydroxy-L-proline zwitterion  (intracellular)
   Genes: MetaCyc_GJII_6232_MONOMER

34. L-Proline:NADP+ 5-oxidoreductase (MNXR55820_i), EC 1.5.1.2
   2 H(+) + (S)-1-pyrroline-5-carboxylate + NADPH <-> L-proline + NADP(+)  (intracellular)
   Genes: Bxe_A3982 or Bxe_B1422 or Bxe_A0049 or MetaCyc_GJII_6229_MONOMER or MetaCyc_GJII_486_MONOMER

35. L-1-Pyrroline-3-hydroxy-5-carboxylate:NADP+ oxidoreductase (MNXR26535_i), EC 1.5.1.12
   2 H2O + NADP(+) + 1-pyrroline-3-hydroxy-5-carboxylate <-> H(+) + 4-hydroxy-L-glutamate(1-) + NADPH  (intracellular)
   Genes: Bxe_A0049

36. L-1-Pyrroline-3-hydroxy-5-carboxylate:NAD+ oxidoreductase (MNXR26532_i), EC 1.5.1.-, 1.5.1.12
   2 H2O + NAD(+) + 1-pyrroline-3-hydroxy-5-carboxylate <-> H(+) + NADH(2-) + 4-hydroxy-L-glutamate(1-)  (intracellular)
   Genes: Bxe_A0049 or MetaCyc_GJII_4517_MONOMER

37. L-erythro-4-Hydroxyglutamate:NAD+ oxidoreductase (MNXR54919_i), EC 1.5.1.12, 1.5.99.8
   H2O + L-4-hydroxyglutamate semialdehyde + NAD(+) <-> 2 H(+) + NADH(2-) + 4-hydroxy-L-glutamate(1-)  (intracellular)
   Genes: Bxe_A0049

38. N-succinyl-L-glutamate 5-semialdehyde:NAD+ oxidoreductase (MNXR4831_i), EC 1.2.1.71
   2 H(+) + NADH(2-) + N-(3-carboxylatopropanoyl)-L-glutamate(3-) <-> N-succinyl-L-glutamic 5-semialdehyde(2-) + H2O + NAD(+)  (intracellular)
   Genes: Bxe_A2920 or MetaCyc_GJII_8548_MONOMER or MetaCyc_GJII_5059_MONOMER or MetaCyc_GJII_5674_MONOMER or MetaCyc_GJII_7346_MONOMER or MetaCyc_GJII_22_MONOMER or MetaCyc_GJII_945_MONOMER or MetaCyc_GJII_1561_MONOMER or MetaCyc_GJII_3116_MONOMER

39. L-Glutamate 5-semialdehyde:NAD+ oxidoreductase (MNXR32297_i), EC 1.5.1.12
   H2O + L-glutamic 5-semialdehyde zwitterion + NAD(+) <-> 2 H(+) + NADH(2-) + L-glutamate  (intracellular)
   Genes: Bxe_A0049

40. N-succinyl-L-glutamate amidohydrolase (MNXR32394_i), EC 3.5.1.96
   succinate(2-) + L-glutamate <-> N-(3-carboxylatopropanoyl)-L-glutamate(3-) + H2O  (intracellular)
   Genes: Bxe_A2918 or MetaCyc_GJII_1563_MONOMER

41. ATP:L-glutamate 5-phosphotransferase (MNXR32778_i), EC 2.7.2.11
   ATP + L-glutamate <-> L-gamma-glutamyl phosphate(2-) + ADP  (intracellular)
   Genes: Bxe_A0510 or MetaCyc_GJII_4040_MONOMER

42. L-glutamate-5-semialdehyde:NADP+ 5-oxidoreductase (phosphorylating) (MNXR2454_i), EC 1.2.1.41
   H(+) + L-gamma-glutamyl phosphate(2-) + NADPH <-> L-glutamic 5-semialdehyde zwitterion + NADP(+) + phosphate  (intracellular)
   Genes: Bxe_A0579 or MetaCyc_GJII_3971_MONOMER

43. R03314 (MNXR2453_i)
   H(+) + H2O + (S)-1-pyrroline-5-carboxylate <-> L-glutamic 5-semialdehyde zwitterion  (intracellular)

44. R07418 (MNXR2598_i), EC 1.2.1.-
   2 H(+) + 4-(L-gamma-glutamylamino)butanoate + NADPH <-> gamma-glutamyl-gamma-aminobutyraldehyde + H2O + NADP(+)  (intracellular)
   Genes: Bxe_B0945 or Bxe_B2545

45. R07415 (MNXR2613_i), EC 1.4.3.-
   gamma-L-glutamylputrescinium(1+) + H2O + dioxygen <-> gamma-glutamyl-gamma-aminobutyraldehyde + NH4(+) + hydrogen peroxide  (intracellular)
   Genes: Bxe_B0935

46. R07417 (MNXR17281_i), EC 1.2.1.-
   H(+) + H(+) + NADH(2-) + 4-(L-gamma-glutamylamino)butanoate <-> gamma-glutamyl-gamma-aminobutyraldehyde + H2O + NAD(+)  (intracellular)
   Genes: Bxe_B0945 or Bxe_B2545

47. N4-Acetylaminobutanal:NAD+ oxidoreductase (MNXR3689_i), EC 1.2.1.3
   2 H(+) + NADH(2-) + 4-acetamidobutanoate <-> 4-acetamidobutanal + H2O + NAD(+)  (intracellular)
   Genes: Bxe_A0172 or Bxe_A1826 or Bxe_A2720 or Bxe_A3401 or Bxe_A3599 or Bxe_A4441 or Bxe_B0305 or Bxe_B0975 or Bxe_B1006 or Bxe_B1400 or Bxe_B1418 or Bxe_B1492 or Bxe_B2149 or Bxe_B2260 or Bxe_B2578 or Bxe_B2718 or Bxe_C0773 or Bxe_C1164 or Bxe_C1274 or Bxe_C1357 or MetaCyc_GJII_8548_MONOMER or MetaCyc_GJII_5059_MONOMER or MetaCyc_GJII_5674_MONOMER or MetaCyc_GJII_7346_MONOMER or MetaCyc_GJII_22_MONOMER or MetaCyc_GJII_945_MONOMER or MetaCyc_GJII_3116_MONOMER or MetaCyc_GJII_8366_MONOMER or MetaCyc_GJII_8816_MONOMER or MetaCyc_GJII_8926_MONOMER or MetaCyc_GJII_9008_MONOMER or MetaCyc_GJII_4919_MONOMER or MetaCyc_GJII_5495_MONOMER or MetaCyc_GJII_6159_MONOMER or MetaCyc_GJII_6233_MONOMER or MetaCyc_GJII_6251_MONOMER or MetaCyc_GJII_6676_MONOMER or MetaCyc_GJII_1072_MONOMER or MetaCyc_GJII_2704_MONOMER or MetaCyc_GJII_4394_MONOMER

48. N-Acetylputrescine:oxygen oxidoreductase(deaminating)(flavin-containing) (MNXR55048_i), EC 1.4.3.4
   H(+) + NH4(+) + 4-acetamidobutanal + hydrogen peroxide <-> H(+) + N-acetylputrescinium + H2O + dioxygen  (intracellular)
   Genes: Bxe_B1535

49. N-Acetylputrescine acetylhydrolase (MNXR6538_i), EC 3.5.1.62
   putrescine + acetate <-> N-acetylputrescinium + H2O  (intracellular)
   Genes: Bxe_A4477

50. L-Arginine,NADPH:oxygen oxidoreductase (nitric-oxide-forming) (MNXR7577_i), EC 1.14.13.165, 1.14.13.39
   4 H2O + 2 L-citrulline zwitterion + 2 nitric oxide + 3 NADP(+) <-> H(+) + 4 dioxygen + 3 NADPH + 2 L-argininium(1+)  (intracellular)
   Genes: Bxe_A1877 or Bxe_C0746

51. 2-(Nomega-L-arginino)succinate arginine-lyase (fumarate-forming) (MNXR782_i), EC 4.3.2.1
   L-argininium(1+) + fumarate(2-) <-> (N(omega)-L-arginino)succinate(1-)  (intracellular)
   Genes: Bxe_A3415 or MetaCyc_GJII_1058_MONOMER

52. L-Citrulline:L-aspartate ligase (AMP-forming) (MNXR783_i), EC 6.3.4.5
   H(+) + diphosphate(3-) + AMP + (N(omega)-L-arginino)succinate(1-) <-> L-citrulline zwitterion + ATP + L-aspartate(1-)  (intracellular)
   Genes: Bxe_A0756 or MetaCyc_GJII_3793_MONOMER

53. L-Arginine iminohydrolase (MNXR777_i), EC 3.5.3.15, 3.5.3.6
   H2O + L-argininium(1+) <-> NH4(+) + L-citrulline zwitterion  (intracellular)
   Genes: Bxe_A1877 or Bxe_C0746 or MetaCyc_GJII_8393_MONOMER or MetaCyc_GJII_2656_MONOMER

54. N-acetyl-L-citrulline amidohydrolase (MNXR8886_i), EC 3.5.1.16, 3.5.1.-
   H2O + N-acetyl-L-citrullinate <-> L-citrulline zwitterion + acetate  (intracellular)
   Genes: Bxe_A2314 or Bxe_A3463 or Bxe_C1312 or MetaCyc_GJII_8964_MONOMER or MetaCyc_GJII_1008_MONOMER or MetaCyc_GJII_2215_MONOMER

55. 4-Guanidinobutanamide amidohydrolase (MNXR55041_i), EC 3.5.1.4
   H2O + 4-guanidiniumylbutanamide(1+) <-> 4-guanidinobutanoic acid zwitterion + NH4(+)  (intracellular)
   Genes: Bxe_A2100 or Bxe_B1059 or Bxe_C1251 or MetaCyc_GJII_8082_MONOMER or MetaCyc_GJII_8090_MONOMER or MetaCyc_GJII_8410_MONOMER or MetaCyc_GJII_8958_MONOMER or MetaCyc_GJII_8903_MONOMER or MetaCyc_GJII_6284_MONOMER or MetaCyc_GJII_6592_MONOMER or MetaCyc_GJII_3593_MONOMER

56. N2-succinyl-L-arginine iminohydrolase (decarboxylating) (MNXR4763_i), EC 2.6.1.69, 3.5.3.23
   2 H(+) + N(2)-(3-carboxylatopropionyl)-L-arginine(1-) + 2 H2O <-> N(2)-succinyl-L-ornithinate(1-) + CO(2) + 2 NH4(+)  (intracellular)
   Genes: Bxe_A2919 or MetaCyc_GJII_1562_MONOMER

57. urea-1-carboxylate amidohydrolase (MNXR681_i), EC 3.5.1.54
   3 H(+) + urea-1-carboxylate + H2O <-> 2 CO(2) + 2 NH4(+)  (intracellular)
   Genes: Bxe_B1367 or Bxe_B1385 or MetaCyc_GJII_6266_MONOMER

58. Carbon-dioxide:ammonia ligase (ADP-forming,carbamate-phosphorylating) (MNXR6370_i), EC 6.3.4.16
   3 H(+) + carbamoyl phosphate(2-) + 2 ADP + phosphate <-> CO(2) + NH4(+) + H2O + 2 ATP  (intracellular)
   Genes: Bxe_A1875 or Bxe_C0748

59. N-Carbamoylsarcosine amidohydrolase (MNXR6051_i), EC 3.5.1.59
   2 H(+) + N-carbamoylsarcosinate + H2O <-> CO(2) + NH4(+) + sarcosine  (intracellular)

60. L-ornithine ammonia-lyase (cyclizing; L-proline-forming) (MNXR3985_i), EC 4.3.1.12
   L-ornithinium(1+) <-> L-proline + NH4(+)  (intracellular)
   Genes: Bxe_A1829 or Bxe_B1765 or Bxe_C0057 or MetaCyc_GJII_7712_MONOMER or MetaCyc_GJII_5882_MONOMER or MetaCyc_GJII_2701_MONOMER

61. Creatinine iminohydrolase (MNXR5481_i), EC 3.5.4.1, 3.5.4.21
   H(+) + creatinine + H2O <-> NH4(+) + N-methylhydantoin  (intracellular)
   Genes: Bxe_A1533 or Bxe_C0802

62. N-Methylimidazolidine-2,4-dione amidohydrolase (ATP-hydrolysing) (MNXR6117_i), EC 3.5.2.14
   2 H(+) + N-carbamoylsarcosinate + ADP + phosphate <-> N-methylhydantoin + 2 H2O + ATP  (intracellular)
   Genes: Bxe_A1473 or Bxe_A1474 or Bxe_B0371 or Bxe_B0372 or Bxe_B1104 or Bxe_B1105 or Bxe_B2496 or Bxe_B2497 or Bxe_C0790 or Bxe_C0791 or Bxe_C1059 or Bxe_C1060 or Bxe_C1124 or Bxe_C1125 or MetaCyc_GJII_8348_MONOMER or MetaCyc_GJII_8349_MONOMER or MetaCyc_GJII_8711_MONOMER or MetaCyc_GJII_8712_MONOMER or MetaCyc_GJII_5147_MONOMER or MetaCyc_GJII_7279_MONOMER or MetaCyc_GJII_7280_MONOMER or MetaCyc_GJII_3060_MONOMER or MetaCyc_GJII_3061_MONOMER

63. 1-Pyrroline-4-hydroxy-2-carboxylate aminohydrolase (decyclizing) (MNXR5984_i), EC 3.5.4.22
   H(+) + 4-hydroxy-1-pyrroline-2-carboxylate + H2O <-> NH4(+) + 2,5-dioxopentanoate  (intracellular)
   Genes: MetaCyc_GJII_6234_MONOMER

64. L-proline:(acceptor) oxidoreductase (MNXR56693_i), EC 1.5.99.8
   H(+) + AH2 + (S)-1-pyrroline-5-carboxylate <-> L-proline + an oxidized electron acceptor  (intracellular)
   Genes: Bxe_A0049 or Bxe_A3982 or Bxe_B1422

65. R00135 (MNXR59113_i), EC 3.4.11.5
   H2O + a peptide <-> L-proline + a peptide  (intracellular)
   Genes: Bxe_B2466

66. proline racemase (MNXR5681_i), EC 5.1.1.4
   D-proline zwitterion <-> L-proline  (intracellular)
   Genes: Bxe_B0874 or Bxe_B1024 or MetaCyc_GJII_6777_MONOMER or MetaCyc_GJII_6627_MONOMER

67. N2-succinyl-L-ornithine:2-oxoglutarate 5-aminotransferase (MNXR32423_i), EC 2.6.1.81
   N(2)-succinyl-L-ornithinate(1-) + 2-oxoglutarate <-> N-succinyl-L-glutamic 5-semialdehyde(2-) + L-glutamate  (intracellular)
   Genes: MetaCyc_GJII_1558_MONOMER

68. L-arginine:pyruvate aminotransferase (MNXR8796_i), EC 2.6.1.84
   pyruvate + L-argininium(1+) <-> 5-guanidino-2-oxopentanoate + L-alanine zwitterion  (intracellular)
   Genes: Bxe_B1173

69. succinyl-CoA:L-arginine N2-succinyltransferase (MNXR879_i), EC 2.3.1.109
   H(+) + CoA + N(2)-(3-carboxylatopropionyl)-L-arginine(1-) <-> L-argininium(1+) + succinyl-CoA(5-)  (intracellular)
   Genes: Bxe_A2921 or Bxe_A2922

70. Urea:carbon-dioxide ligase (ADP-forming) (MNXR5299_i), EC 6.3.4.6
   H(+) + urea-1-carboxylate + ADP + phosphate <-> urea + ATP + bicarbonate  (intracellular)
   Genes: Bxe_B1384

71. ATP:N-acetyl-L-glutamate 5-phosphotransferase (MNXR382_i), EC 2.7.2.8
   ATP + N-acetyl-L-glutamate(2-) <-> N-acetyl-L-gamma-glutamyl phosphate(3-) + ADP  (intracellular)
   Genes: Bxe_A4385 or MetaCyc_GJII_80_MONOMER

Genes: Bxe_A3692, Bxe_A3693, Bxe_A3694, MetaCyc_GJII_776_MONOMER, MetaCyc_GJII_777_MONOMER, MetaCyc_GJII_778_MONOMER, Bxe_A1875, Bxe_C0748, MetaCyc_GJII_8391_MONOMER, MetaCyc_GJII_2658_MONOMER, Bxe_A0756, MetaCyc_GJII_3793_MONOMER, Bxe_A3415, MetaCyc_GJII_1058_MONOMER, Bxe_B0842, Bxe_A0596, Bxe_A0365, Bxe_A0366, Bxe_A1428, MetaCyc_GJII_6809_MONOMER, MetaCyc_GJII_457_MONOMER, MetaCyc_GJII_3107_MONOMER, MetaCyc_GJII_3954_MONOMER, Bxe_A1522, Bxe_B0942, Bxe_B1127, Bxe_B2492, MetaCyc_GJII_6709_MONOMER, MetaCyc_GJII_3012_MONOMER, MetaCyc_GJII_6524_MONOMER, MetaCyc_GJII_3283_MONOMER, MetaCyc_GJII_3284_MONOMER, MetaCyc_GJII_5152_MONOMER, Bxe_A0049, MetaCyc_GJII_4517_MONOMER, Bxe_A0564, Bxe_B0334, Bxe_B0336, Bxe_C0180, MetaCyc_GJII_7315_MONOMER, MetaCyc_GJII_7317_MONOMER, MetaCyc_GJII_7321_MONOMER, MetaCyc_GJII_2401_MONOMER, MetaCyc_GJII_3986_MONOMER, Bxe_A1876, Bxe_C0747, MetaCyc_GJII_8392_MONOMER, MetaCyc_GJII_2657_MONOMER, MetaCyc_GJII_3792_MONOMER, Bxe_A0496, Bxe_A1512, MetaCyc_GJII_3022_MONOMER, Bxe_A4385, MetaCyc_GJII_80_MONOMER, Bxe_A0277, MetaCyc_GJII_4289_MONOMER, Bxe_A0827, Bxe_A2923, MetaCyc_GJII_1558_MONOMER, MetaCyc_GJII_3722_MONOMER, Bxe_A2314, Bxe_A3463, Bxe_C1312, MetaCyc_GJII_8964_MONOMER, MetaCyc_GJII_1008_MONOMER, MetaCyc_GJII_2215_MONOMER, MetaCyc_GJII_4055_MONOMER, Bxe_A3982, Bxe_B1422, MetaCyc_GJII_6229_MONOMER, MetaCyc_GJII_486_MONOMER, Bxe_B2466, Bxe_B0348, Bxe_B1199, Bxe_B0874, Bxe_B1024, MetaCyc_GJII_6777_MONOMER, MetaCyc_GJII_6627_MONOMER, Bxe_A4217, Bxe_A0590, Bxe_A1473, Bxe_A1474, Bxe_B0371, Bxe_B0372, Bxe_B1104, Bxe_B1105, Bxe_B2496, Bxe_B2497, Bxe_C0790, Bxe_C0791, Bxe_C1059, Bxe_C1060, Bxe_C1124, Bxe_C1125, MetaCyc_GJII_8348_MONOMER, MetaCyc_GJII_8349_MONOMER, MetaCyc_GJII_8711_MONOMER, MetaCyc_GJII_8712_MONOMER, MetaCyc_GJII_5147_MONOMER, MetaCyc_GJII_7279_MONOMER, MetaCyc_GJII_7280_MONOMER, MetaCyc_GJII_3060_MONOMER, MetaCyc_GJII_3061_MONOMER, Bxe_B1173, Bxe_A2100, Bxe_B1059, Bxe_C1251, MetaCyc_GJII_8082_MONOMER, MetaCyc_GJII_8090_MONOMER, MetaCyc_GJII_8410_MONOMER, MetaCyc_GJII_8958_MONOMER, MetaCyc_GJII_8903_MONOMER, MetaCyc_GJII_6284_MONOMER, MetaCyc_GJII_6592_MONOMER, MetaCyc_GJII_3593_MONOMER, Bxe_A3477, MetaCyc_GJII_994_MONOMER, Bxe_A3438, Bxe_B0946, MetaCyc_GJII_6705_MONOMER, MetaCyc_GJII_1033_MONOMER, Bxe_A2921, Bxe_A2922, Bxe_A2919, MetaCyc_GJII_1562_MONOMER, Bxe_A2920, MetaCyc_GJII_8548_MONOMER, MetaCyc_GJII_5059_MONOMER, MetaCyc_GJII_5674_MONOMER, MetaCyc_GJII_7346_MONOMER, MetaCyc_GJII_22_MONOMER, MetaCyc_GJII_945_MONOMER, MetaCyc_GJII_1561_MONOMER, MetaCyc_GJII_3116_MONOMER, Bxe_A2918, MetaCyc_GJII_1563_MONOMER, Bxe_C0745, MetaCyc_GJII_8394_MONOMER, Bxe_A0510, MetaCyc_GJII_4040_MONOMER, Bxe_A0579, MetaCyc_GJII_3971_MONOMER, Bxe_B0935, Bxe_B0945, Bxe_B2545, Bxe_B0941, Bxe_A0172, Bxe_A1826, Bxe_A2720, Bxe_A3401, Bxe_A3599, Bxe_A4441, Bxe_B0305, Bxe_B0975, Bxe_B1006, Bxe_B1400, Bxe_B1418, Bxe_B1492, Bxe_B2149, Bxe_B2260, Bxe_B2578, Bxe_B2718, Bxe_C0773, Bxe_C1164, Bxe_C1274, Bxe_C1357, Bxe_A4477, MetaCyc_GJII_4594_MONOMER, Bxe_B1535, MetaCyc_GJII_8366_MONOMER, MetaCyc_GJII_8816_MONOMER, MetaCyc_GJII_8926_MONOMER, MetaCyc_GJII_9008_MONOMER, MetaCyc_GJII_4919_MONOMER, MetaCyc_GJII_5495_MONOMER, MetaCyc_GJII_6159_MONOMER, MetaCyc_GJII_6233_MONOMER, MetaCyc_GJII_6251_MONOMER, MetaCyc_GJII_6676_MONOMER, MetaCyc_GJII_1072_MONOMER, MetaCyc_GJII_2704_MONOMER, MetaCyc_GJII_4394_MONOMER, Bxe_B1384, Bxe_B1367, Bxe_B1385, MetaCyc_GJII_6266_MONOMER, Bxe_A1877, Bxe_C0746, MetaCyc_GJII_8393_MONOMER, MetaCyc_GJII_2656_MONOMER, Bxe_A1829, Bxe_B1765, Bxe_C0057, MetaCyc_GJII_7712_MONOMER, MetaCyc_GJII_5882_MONOMER, MetaCyc_GJII_2701_MONOMER, Bxe_A1533, Bxe_C0802, MetaCyc_GJII_6234_MONOMER, MetaCyc_GJII_6232_MONOMER